One subsystem of BiGGr 562_13775, a genome-scale metabolic model of Escherichia coli (genome 562.13775): 23 reactions and 37 genes.
The model file names no subsystems; reactions are grouped by the subsystem or pathway that their identifiers have in BiGG, VMH, KEGG or MetaCyc, so a group may be only a fragment of its pathway.

1. enolase, EC 4.2.1.11
   2-phosphonato-D-glycerate(3-) ⇌ H2O + phosphonatoenolpyruvate  (cytosol)
   Genes: MHMAGNFE_01397
   Rhea 10164

2. pyruvate kinase, EC 2.7.1.40
   ADP(3-) + hydron + phosphonatoenolpyruvate → ATP(4-) + pyruvate  (cytosol)
   Genes: MHMAGNFE_00413 or MHMAGNFE_00186
   Rhea 18157

3. glucose-1-phosphate adenylyltransferase, EC 2.7.7.27
   ATP(4-) + D-glucopyranose 1-phosphate(2-) + hydron → ADP alpha-D-glucoside(2-) + diphosphate(3-)  (cytosol)
   Genes: MHMAGNFE_02060

4. phosphoenolpyruvate synthase, EC 2.7.9.2
   ATP(4-) + H2O + pyruvate → adenosine 5'-monophosphate(2-) + 2 hydron + phosphonatoenolpyruvate + phosphate  (cytosol)
   Genes: MHMAGNFE_00212
   Rhea 11364

5. glyceraldehyde-3-phosphate dehydrogenase, EC 1.2.1.12, 1.2.1.59
   glyceraldehyde 3-phosphate(2-) + NAD(1-) + phosphate ⇌ 3-phosphonato-D-glyceroyl phosphate(4-) + hydron + NADH(2-)  (cytosol)
   Genes: MHMAGNFE_00335 or MHMAGNFE_04549

6. phosphoglycerate kinase, EC 2.7.2.3
   3-phosphonato-D-glycerate(3-) + ATP(4-) ⇌ 3-phosphonato-D-glyceroyl phosphate(4-) + ADP(3-)  (cytosol)
   Genes: MHMAGNFE_01559
   Rhea 14801

7. hexokinase (D-glucose:ATP), EC 2.7.1.1, 2.7.1.2
   ATP(4-) + D-glucopyranose → ADP(3-) + D-glucopyranose 6-phosphate(2-) + hydron  (cytosol)
   Genes: MHMAGNFE_00984
   Rhea 17825

8. glucose-6-phosphate isomerase, EC 5.3.1.9
   D-glucopyranose 6-phosphate(2-) ⇌ beta-D-fructofuranose 6-phosphate(2-)  (cytosol)
   Genes: MHMAGNFE_02743

9. fructose 6-phosphate aldolase, EC 4.1.2
   beta-D-fructofuranose 6-phosphate(2-) ⇌ dihydroxyacetone + glyceraldehyde 3-phosphate(2-)  (cytosol)
   Genes: MHMAGNFE_03905 or MHMAGNFE_02659

10. fructose-bisphosphate aldolase, EC 4.1.2.13
   beta-D-fructofuranose 1,6-bisphosphate(4-) ⇌ glycerone phosphate(2-) + glyceraldehyde 3-phosphate(2-)  (cytosol)
   Genes: MHMAGNFE_01558 or MHMAGNFE_00648

11. triose-phosphate isomerase, EC 5.3.1.1
   glycerone phosphate(2-) ⇌ glyceraldehyde 3-phosphate(2-)  (cytosol)
   Genes: MHMAGNFE_02629

12. phosphofructokinase, EC 2.7.1.11
   ATP(4-) + beta-D-fructofuranose 6-phosphate(2-) → ADP(3-) + beta-D-fructofuranose 1,6-bisphosphate(4-) + hydron  (cytosol)
   Genes: MHMAGNFE_02626 or MHMAGNFE_00277
   Rhea 16109

13. fructose-bisphosphatase, EC 3.1.3.11
   beta-D-fructofuranose 1,6-bisphosphate(4-) + H2O → beta-D-fructofuranose 6-phosphate(2-) + phosphate  (cytosol)
   Genes: MHMAGNFE_02953 or MHMAGNFE_02635 or MHMAGNFE_01568 or MHMAGNFE_02359
   Rhea 11064

14. glucose-6-phosphate phosphatase, EC 3.1.3.58, 3.1.3.9
   D-glucopyranose 6-phosphate(2-) + H2O → D-glucopyranose + phosphate  (cytosol)
   Genes: MHMAGNFE_03902 or MHMAGNFE_02491 or MHMAGNFE_00830
   Rhea 16689

15. pyruvate dehydrogenase, EC 1.2.1, 1.2.1.51, 1.2.4.1
   coenzyme A(4-) + NAD(1-) + pyruvate → acetyl-CoA(4-) + CO2 + NADH(2-)  (cytosol)
   Genes: MHMAGNFE_03212 and MHMAGNFE_03213 and MHMAGNFE_03211
   Rhea 28042

16. Glycogen synthase (ADPGlc)
   ADP alpha-D-glucoside(2-) → Glycogen + ADP(3-) + hydron  (cytosol)
   Genes: MHMAGNFE_02059

17. Glycogen phosphorylase
   Glycogen + phosphate → D-glucopyranose 1-phosphate(2-)  (cytosol)
   Genes: MHMAGNFE_02058 or MHMAGNFE_02045

18. Glucose-1-phosphatase, EC 3.1.3.10
   D-glucopyranose 1-phosphate(2-) + H2O → D-glucopyranose + phosphate  (cytosol)
   Genes: MHMAGNFE_00830 or MHMAGNFE_02547 or MHMAGNFE_02359

19. 1,4-alpha-glucan branching enzyme (glycogen -> bglycogen)
   Glycogen → Branching glycogen  (cytosol)
   Genes: MHMAGNFE_02062

20. Glycogen phosphorylase
   Branching glycogen + phosphate → D-glucopyranose 1-phosphate(2-)  (cytosol)
   Genes: MHMAGNFE_02045 or MHMAGNFE_02058

21. 1,4-alpha-glucan branching enzyme (glycogen -> bglycogen)
   Branching glycogen → Glycogen  (cytosol)
   Genes: MHMAGNFE_02061

22. Glucose-1-phosphatase, EC 3.1.3.10
   D-glucopyranose 1-phosphate(2-) + H2O → D-glucopyranose + phosphate  (periplasm)
   Genes: MHMAGNFE_04128 or MHMAGNFE_03481

23. phosphoglycerate mutase, EC 5.4.2.1, 5.4.2.11, 5.4.2.12
   2-phosphonato-D-glycerate(3-) ⇌ 3-phosphonato-D-glycerate(3-)  (cytosol)
   Genes: MHMAGNFE_03832 or MHMAGNFE_02261
   Rhea 15901

Subsystem: Glycolysis/Gluconeogenesis